Pyruvate metabolism - Burkholderia sp. THE68
KEGG pathway burt00620
Organism: Burkholderia sp. THE68 (Prokaryotes > Bacteria > Betaproteobacteria > Burkholderia)
Genes are placed on KEGG's reference pathway by orthology. The organism may not use every step.
Only part of this genome's gene assignments is listed here.
Class: Metabolism > Carbohydrate metabolism

CAM (Crassulacean acid metabolism), dark (module M00168, complete in this genome):
Step 1: Phosphoenolpyruvate + CO2 => Oxaloacetate. Orthophosphate + Oxaloacetate <=> H2O + Phosphoenolpyruvate + CO2 (R00345, EC 4.1.1.31). Catalysed by phosphoenolpyruvate carboxylase: ppc (BTHE68_06310).
Step 2: Oxaloacetate <=> (S)-Malate. (S)-Malate + NAD+ <=> Oxaloacetate + NADH + H+ (R00342, EC 1.1.1.37). Catalysed by malate dehydrogenase: mdh (BTHE68_27560).

Further reactions:
Pyruvate + Thiamin diphosphate => 2-(alpha-Hydroxyethyl)thiamine diphosphate. Pyruvate + Thiamin diphosphate <=> 2-(alpha-Hydroxyethyl)thiamine diphosphate + CO2 (R00014, EC 1.2.4.1). Catalysed by pyruvate dehydrogenase E1 component: BTHE68_35530.
2-(alpha-Hydroxyethyl)thiamine diphosphate + Enzyme N6-(lipoyl)lysine <=> [Dihydrolipoyllysine-residue acetyltransferase] S-acetyldihydrolipoyllysine + Thiamin diphosphate (R03270, EC 1.2.4.1). Catalysed by pyruvate dehydrogenase E1 component: BTHE68_35530.
Enzyme N6-(dihydrolipoyl)lysine <=> Enzyme N6-(lipoyl)lysine. Enzyme N6-(dihydrolipoyl)lysine + NAD+ <=> Enzyme N6-(lipoyl)lysine + NADH + H+ (R07618, EC 1.8.1.4). Catalysed by dihydrolipoyl dehydrogenase: odhL_1 (BTHE68_14960).
(S)-Malate <=> Pyruvate + CO2. (S)-Malate + NADP+ <=> Pyruvate + CO2 + NADPH + H+ (R00216, EC 1.1.1.40). Catalysed by malate dehydrogenase (oxaloacetate-decarboxylating)(NADP+): maeB (BTHE68_21100), maeB-2 (BTHE68_23680).
Acetyl phosphate <=> Acetate. ATP + Acetate <=> ADP + Acetyl phosphate (R00315, EC 2.7.2.1). Catalysed by acetate kinase: ackA (BTHE68_60170).
Phosphoenolpyruvate => Pyruvate. ATP + Pyruvate <=> ADP + Phosphoenolpyruvate (R00200, EC 2.7.1.40). Catalysed by pyruvate kinase: pykA (BTHE68_04570), pyk (BTHE68_41050).
Acetyl phosphate => Acetate. Acetyl phosphate + H2O <=> Acetate + Orthophosphate (R00317, EC 3.6.1.7). Catalysed by acylphosphatase: acyP (BTHE68_38990).
Acetyl-CoA => Acetoacetyl-CoA. 2 Acetyl-CoA <=> CoA + Acetoacetyl-CoA (R00238, EC 2.3.1.9). Catalysed by acetyl-CoA C-acetyltransferase: phbA_1 (BTHE68_14050).
Acetyl-CoA => (S)-Malate. (S)-Malate + CoA <=> Acetyl-CoA + H2O + Glyoxylate (R00472, EC 2.3.3.9). Catalysed by malate synthase: aceB (BTHE68_10260), glcB_1 (BTHE68_40750), glcB_2 (BTHE68_67060).
Acetyl-CoA => Malonyl-CoA. ATP + Acetyl-CoA + HCO3- <=> ADP + Orthophosphate + Malonyl-CoA (R00742, EC 6.4.1.2). Catalysed by acetyl-CoA carboxylase, biotin carboxylase subunit: accC_1 (BTHE68_21350), accC_2 (BTHE68_71580); acetyl-CoA carboxylase carboxyl transferase subunit alpha: accA (BTHE68_16060); acetyl-CoA carboxylase carboxyl transferase subunit beta: accD (BTHE68_27760).
Acetyl-CoA <=> Acetate. Acetyl-CoA + Propanoate <=> Acetate + Propanoyl-CoA (R00928, EC 2.8.3.1). Catalysed by propionate CoA-transferase: BTHE68_46000.
Acetyl-CoA => alpha-Isopropylmalate. alpha-Isopropylmalate + CoA <=> Acetyl-CoA + 3-Methyl-2-oxobutanoic acid + H2O (R01213, EC 2.3.3.13). Catalysed by 2-isopropylmalate synthase: leuA_1 (BTHE68_02180), leuA_2 (BTHE68_15840), leuA_3 (BTHE68_42380).
Pyruvate <=> (R)-Lactate. (R)-Lactate + Quinone <=> Pyruvate + Hydroquinone (R11591, EC 1.1.5.12). Catalysed by D-lactate dehydrogenase (quinone): dld_1 (BTHE68_39470), dld_2 (BTHE68_51750).
(R)-Lactate => Pyruvate. (R)-Lactate + 2 Ferricytochrome c <=> Pyruvate + 2 Ferrocytochrome c + 2 H+ (R00197, EC 1.1.2.4). Catalysed by D-lactate dehydrogenase (cytochrome): BTHE68_03620.
(R)-Lactate <=> Pyruvate. (R)-Lactate + NAD+ <=> Pyruvate + NADH + H+ (R00704, EC 1.1.1.28). Catalysed by D-lactate dehydrogenase (quinone): dld_1, dld_2.
Phosphoenolpyruvate => Pyruvate. Nucleoside triphosphate + Pyruvate <=> NDP + Phosphoenolpyruvate (R02320, EC 2.7.1.40). Catalysed by pyruvate kinase: pykA, pyk.
Oxaloacetate <=> Phosphoenolpyruvate. GTP + Oxaloacetate <=> GDP + Phosphoenolpyruvate + CO2 (R00431, EC 4.1.1.32). Catalysed by phosphoenolpyruvate carboxykinase (GTP): pckG (BTHE68_00140).
Oxaloacetate <=> Phosphoenolpyruvate. ITP + Oxaloacetate <=> IDP + Phosphoenolpyruvate + CO2 (R00726, EC 4.1.1.32). Catalysed by phosphoenolpyruvate carboxykinase (GTP): pckG.
Oxaloacetate => Pyruvate. Oxaloacetate + 2 Sodium cation <=> Pyruvate + CO2 + 2 Sodium cation (R12212, EC 7.2.4.2). Catalysed by oxaloacetate decarboxylase (Na+ extruding) subunit alpha: BTHE68_71560.
(S)-Malate <=> Fumarate. (S)-Malate <=> Fumarate + H2O (R01082, EC 4.2.1.2). Catalysed by fumarate hydratase, class II: fumC (BTHE68_18250).
Acetaldehyde <=> Acetyl-CoA. Acetaldehyde + CoA + NAD+ <=> Acetyl-CoA + NADH + H+ (R00228, EC 1.2.1.10). Catalysed by acetaldehyde dehydrogenase: mhpF (BTHE68_57040).
Acetaldehyde <=> Acetate. Acetaldehyde + NAD+ + H2O <=> Acetate + NADH + H+ (R00710, EC 1.2.1.3). Catalysed by aldehyde dehydrogenase (NAD+): BTHE68_55240.
(R)-S-Lactoylglutathione => (R)-Lactate. (R)-S-Lactoylglutathione + H2O <=> Glutathione + (R)-Lactate (R01736, EC 3.1.2.6). Catalysed by hydroxyacylglutathione hydrolase: gloB_1 (BTHE68_17510), BTHE68_26210, gloB_2 (BTHE68_39490).
Methylglyoxal => Pyruvate. Methylglyoxal + NAD+ + H2O <=> Pyruvate + NADH + H+ (R00203, EC 1.2.1.22). Catalysed by lactaldehyde dehydrogenase / glycolaldehyde dehydrogenase: BTHE68_63850.
(S)-Lactaldehyde => (S)-Lactate. (S)-Lactaldehyde + NAD+ + H2O <=> (S)-Lactate + NADH + H+ (R01446, EC 1.2.1.22). Catalysed by lactaldehyde dehydrogenase / glycolaldehyde dehydrogenase: BTHE68_63850.
(R)-S-Lactoylglutathione <=> Methylglyoxal. (R)-S-Lactoylglutathione <=> Glutathione + Methylglyoxal (R02530, EC 4.4.1.5). Catalysed by lactoylglutathione lyase: BTHE68_03820, lguL_1 (BTHE68_39460), lguL_2 (BTHE68_54000).

Modules complete in this genome:
Phosphate acetyltransferase-acetate kinase pathway, acetyl-CoA => acetate (M00579)
CAM (Crassulacean acid metabolism), dark (M00168)
